Nicotinate and nicotinamide metabolism in Echinicola vietnamensis DSM 17526
Subsystem of KBase model GCF_000325705.1, a genome-scale metabolic model of Echinicola vietnamensis DSM 17526. It holds 10 reactions and 9 genes.
The model file names no subsystems; reactions are grouped by the subsystem or pathway that their identifiers have in BiGG, VMH, KEGG or MetaCyc, so a group may be only a fragment of its pathway.

- Phosphate + N-Ribosylnicotinamide <-> H+ + Nicotinamide + Ribose 1-phosphate in the cytosol. N-Ribosylnicotinamide:orthophosphate ribosyltransferase (EC 2.4.2.1), encoded by ECHVI_RS01485 and ECHVI_RS08820. KEGG R02294.
- H2O + Nicotinamide -> NH3 + Niacin in the cytosol. Nicotinamide amidohydrolase (EC 3.5.1.19, 3.5.1.4), encoded by ECHVI_RS14225. KEGG R01268.
- Phosphate + Nicotinate D-ribonucleoside <-> H+ + Niacin + Ribose 1-phosphate in the cytosol. Nicotinate D-ribonucleoside:orthophosphate ribosyltransferase (EC 2.4.2.1), encoded by ECHVI_RS01485 and ECHVI_RS08820. KEGG R02295.
- PPi + Nicotinate ribonucleotide <-> PRPP + Niacin in the cytosol. Nicotinate D-ribonucleotide:diphosphate phosphoribosyltransferase (EC 2.4.2.11), encoded by ECHVI_RS14220. KEGG R01724.
- H+ + PRPP + Quinolinate -> CO2 + PPi + Nicotinate ribonucleotide in the cytosol. Nicotinate-nucleotide:pyrophosphate phosphoribosyltransferase (carboxylating) (EC 2.4.2.19), encoded by ECHVI_RS05640. KEGG R03348.
- ATP + Nicotinate ribonucleotide <-> PPi + Deamido-NAD in the cytosol. ATP:nicotinamide-nucleotide adenylyltransferase (EC 2.7.7.1, 2.7.7.18), encoded by ECHVI_RS01395. KEGG R03005.
- H2O + ATP + L-Glutamine + Deamido-NAD -> NAD + PPi + AMP + L-Glutamate + 2 H+ in the cytosol. Deamido-NAD+:L-glutamine amido-ligase (AMP-forming) (EC 6.3.5.1), encoded by ECHVI_RS11270. KEGG R00257.
- ATP + NH3 + Deamido-NAD -> NAD + PPi + AMP + 2 H+ in the cytosol. deamido-NAD+:ammonia ligase (AMP-forming) (EC 6.3.1.5, 6.3.5.1), encoded by ECHVI_RS11270. KEGG R00189.
- ATP + N-Ribosylnicotinamide <-> ADP + H+ + Nicotinamide ribonucleotide in the cytosol. ATP:N-ribosylnicotinamide 5'-phosphotransferase (EC 2.7.1.22), encoded by ECHVI_RS05390. KEGG R02324.
- ATP + NAD <-> NADP + ADP + H+ in the cytosol. ATP:NAD+ 2'-phosphotransferase (EC 2.7.1.23), encoded by ECHVI_RS03180. KEGG R00104.

Genes: ECHVI_RS11270, ECHVI_RS05640, ECHVI_RS14225, ECHVI_RS01395, ECHVI_RS01485, ECHVI_RS08820, ECHVI_RS14220, ECHVI_RS05390, ECHVI_RS03180